One subsystem of KBase model GCF_000255135.1, a genome-scale metabolic model of Marinitoga piezophila KA3: 13 reactions and 5 genes.
The model file names no subsystems; reactions are grouped by the subsystem or pathway that their identifiers have in BiGG, VMH, KEGG or MetaCyc, so a group may be only a fragment of its pathway.

- CoA + apo-ACP <-> Adenosine 3-5-bisphosphate + ACP in the cytosol. CoA:apo-[acyl-carrier-protein] pantetheinephosphotransferase (EC 2.7.8.-, 2.7.8.7), encoded by MARPI_RS01155.
- Adenosine 3-5-bisphosphate + 2 H+ + Phosphopantetheine -> H2O + CoA in the cytosol. acyl carrier protein synthase, mitochondrial, no gene assigned.
- ATP + PAN <-> ADP + H+ + 4-phosphopantothenate in the cytosol. ATP:pantothenate 4'-phosphotransferase (EC 2.7.1.33), encoded by MARPI_RS07045.
- CTP + L-Cysteine + 4-phosphopantothenate -> PPi + CMP + 2 H+ + (R)-4'-Phosphopantothenoyl-L-cysteine in the cytosol. (R)-4'-Phosphopantothenate:L-cysteine ligase (EC 6.3.2.5), encoded by MARPI_RS01265.
- H+ + (R)-4'-Phosphopantothenoyl-L-cysteine -> CO2 + Phosphopantetheine in the cytosol. N-[(R)-4'-Phosphopantothenoyl]-L-cysteine carboxy-lyase (EC 4.1.1.36), encoded by MARPI_RS01265.
- ATP + Phosphopantetheine <-> PPi + Dephospho-CoA in the cytosol. ATP:pantetheine-4'-phosphate adenylyltransferase (EC 2.7.7.3), encoded by MARPI_RS09095.
- ATP + Dephospho-CoA -> ADP + CoA + H+ in the cytosol. ATP:dephospho-CoA 3'-phosphotransferase (EC 2.7.1.24), no gene assigned.
- ATP + L-Cysteine + 4-phosphopantothenate -> PPi + AMP + 2 H+ + (R)-4'-Phosphopantothenoyl-L-cysteine in the cytosol. (R)-4'-Phosphopantothenate:L-cysteine ligase (EC 6.3.2.5, 6.3.2.51), encoded by MARPI_RS01265.
- 2 Pyruvate + H+ -> CO2 + ALCTT in the cytosol. pyruvate:pyruvate acetaldehydetransferase (decarboxylating) (EC 2.2.1.6), no gene assigned.
- NADPH + H+ + ALCTT -> NADP + 2,3-Dihydroxy-isovalerate in the cytosol. 2,3-Dihydroxy-3-methylbutanoate:NADP+ oxidoreductase (isomerizing) (EC 1.1.1.86), no gene assigned.
- 2,3-Dihydroxy-isovalerate -> H2O + 3-Methyl-2-oxobutanoate in the cytosol. 2,3-Dihydroxy-3-methylbutanoate hydro-lyase (EC 4.2.1.9), no gene assigned.
- H2O + 3-Methyl-2-oxobutanoate + 5-10-Methylenetetrahydrofolate <-> Tetrahydrofolate + 2-Dehydropantoate in the cytosol. 5,10-Methylenetetrahydrofolate:3-methyl-2-oxobutanoate hydroxymethyltransferase (EC 2.1.2.11), encoded by MARPI_RS05295.
- NADPH + H+ + 2-Dehydropantoate -> NADP + Pantoate in the cytosol. (R)-Pantoate:NADP+ 2-oxidoreductase (EC 1.1.1.169), no gene assigned.

Subsystem: Pantothenate and CoA biosynthesis